One subsystem of EMBL GEMs Parascardovia denticolens DSM 10105 JCM 12538, a genome-scale metabolic model of Parascardovia denticolens DSM 10105 JCM 12538: 3 reactions and 4 genes.
The model file names no subsystems; reactions are grouped by the subsystem or pathway that their identifiers have in BiGG, VMH, KEGG or MetaCyc, so a group may be only a fragment of its pathway.

reaction | equation | compartment | EC | gene rule | PMID
Murein polymerizing transglycosylase | 2 Undecaprenyl-diphospho-N-acetylmuramoyl-(N-acetylglucosamine)-L-ala-D-glu-meso-2,6-diaminopimeloyl-D-ala-D-ala [cytosol] → 2 H+ [cytosol] + 2 Undecaprenyl diphosphate [cytosol] + Two linked disacharide pentapeptide murein units (uncrosslinked, middle of chain) [periplasm] | several | - | WP_006288825.1 or WP_006290492.1 or WP_006290780.1 | -
Murein D,D-carboxypeptidase (murein5p5p) (periplasm) | H2O + Two linked disacharide pentapeptide murein units (uncrosslinked, middle of chain) → D-Alanine + Two linked disacharide pentapeptide and tetrapeptide murein units (uncrosslinked, middle of chain) | periplasm | 3.4.16.4 | WP_006290383.1 | -
Murein D,D-carboxypeptidase (murein5p4p) (periplasm) | H2O + Two linked disacharide pentapeptide and tetrapeptide murein units (uncrosslinked, middle of chain) → D-Alanine + Two linked disacharide tetrapeptide murein units (uncrosslinked, middle of chain) | periplasm | 3.4.16.4 | WP_006290383.1 | -

Subsystem: Murein Biosynthesis